phospholipid biosynthesis (CL(16:1(9Z)/18:1(9Z)/16:1(9Z)/14:0))

Organism: Pseudomonas aeruginosa PAO1
Source: PAMDB

Proteins
Glycerol-3-phosphate acyltransferase (plsB, PA3673); Phosphatidylserine decarboxylase proenzyme (psd, PA4957)

Metabolites
Coenzyme A; Phosphate; Dihydroxyacetone phosphate; L-Serine; Carbon dioxide; Water; NADP; NADPH; Pyrophosphate; DG(16:1(9Z)/18:1(9Z)/0:0); Hydrogen Ion; PE(16:1(9Z)/18:1(11Z)); PE(16:1(9Z)/18:1(9Z)); PE(18:1(11Z)/16:1(9Z)); Cytidine triphosphate; Cytidine monophosphate; Glycerol 3-phosphate; Stearoyl-CoA; Ethanolamine